Path2Models BMID000000141805: Sulfur metabolism
Organism: Streptococcus agalactiae serotype V (strain ATCC BAA-611 / 2603 V/R)
2 reactions and 4 genes.
The model assigns no subsystems; reactions are grouped by the KEGG pathway of their KEGG reaction, so a group may be only a fragment of its pathway. Arrows are two-way because the pipeline did not curate directions.

1. O3-acetyl-L-serine:hydrogen-sulfide 2-amino-2-carboxyethyltransferase, EC 2.5.1.47, 2.5.1.49, 2.5.1.65, 4.2.99.8
   acetate + L-cysteine zwitterion ⇌ O-acetyl-L-serine zwitterion + hydrogen sulfide  (intracellular)
   Genes: SAG0334 or MetaCyc_GHVY_409_MONOMER
   KEGG R00897

2. acetyl-CoA:L-serine O-acetyltransferase, EC 2.3.1.30
   CoA + O-acetyl-L-serine zwitterion ⇌ acetyl-CoA(4-) + L-serine  (intracellular)
   Genes: SAG0205 or MetaCyc_GHVY_264_MONOMER
   KEGG R00586

Genes: SAG0334, MetaCyc_GHVY_409_MONOMER, SAG0205, MetaCyc_GHVY_264_MONOMER